One subsystem of EMBL GEMs Muricauda lutaonensis CC HSB 11, a genome-scale metabolic model of Muricauda lutaonensis CC HSB 11: 3 reactions and 2 genes.
The model file names no subsystems; reactions are grouped by the subsystem or pathway that their identifiers have in BiGG, VMH, KEGG or MetaCyc, so a group may be only a fragment of its pathway.

1. Glycine C acetyltransferase  irreversible, EC 2.3.1.37
   L-2-Amino-3-oxobutanoate + CoA -> Acetyl-CoA + Glycine  (cytosol)
   Genes: WP_045801603.1

2. L-allo-Threonine Aldolase, EC 4.1.2.5
   L-Allo-threonine -> Acetaldehyde + Glycine  (cytosol)
   Genes: WP_045803065.1

3. Threonine aldolase, EC 4.1.2.5
   L-Threonine -> Acetaldehyde + Glycine  (cytosol)
   Genes: WP_045803065.1

Subsystem: Glycine, serine, alanine, and threonine metabolism